A KEGG organism pathway
Organism: Pseudomonas putida ND6 (Prokaryotes > Bacteria > other Gammaproteobacteria > Pseudomonas)
Derived from the reference map by orthology, which does not show that the pathway is active here.

Reactions
- 1D-myo-Inositol 3-phosphate => myo-Inositol. 1D-myo-Inositol 3-phosphate + H2O <=> myo-Inositol + Orthophosphate (R01187, EC 3.1.3.25). Catalysed by myo-inositol-1(or 4)-monophosphatase: YSA_06765.
- Inositol 1-phosphate => myo-Inositol. Inositol 1-phosphate + H2O <=> myo-Inositol + Orthophosphate (R01185, EC 3.1.3.25). Catalysed by myo-inositol-1(or 4)-monophosphatase: YSA_06765.
- 3-Oxopropanoate => Acetyl-CoA. 3-Oxopropanoate + CoA + NAD+ <=> Acetyl-CoA + CO2 + NADH + H+ (R00705, EC 1.2.1.18, 1.2.1.27). Catalysed by malonate-semialdehyde dehydrogenase (acetylating) / methylmalonate-semialdehyde dehydrogenase: YSA_03271, YSA_06220.
- 3-Oxopropanoate => Acetyl-CoA. 3-Oxopropanoate + CoA + NADP+ <=> Acetyl-CoA + CO2 + NADPH + H+ (R00706, EC 1.2.1.18). Catalysed by malonate-semialdehyde dehydrogenase (acetylating) / methylmalonate-semialdehyde dehydrogenase: YSA_03271, YSA_06220.
- Glycerone phosphate => D-Glyceraldehyde 3-phosphate. D-Glyceraldehyde 3-phosphate <=> Glycerone phosphate (R01015, EC 5.3.1.1). Catalysed by triosephosphate isomerase (TIM): YSA_03395.
- myo-Inositol 4-phosphate => myo-Inositol. myo-Inositol 4-phosphate + H2O <=> myo-Inositol + Orthophosphate (R01186, EC 3.1.3.25). Catalysed by myo-inositol-1(or 4)-monophosphatase: YSA_06765.

Name of this pathway: Inositol phosphate metabolism - Pseudomonas putida ND6
KEGG pathway ppi00562
Class: Metabolism > Carbohydrate metabolism
